EMBL GEMs Variovorax paradoxus EPS: Other Amino Acid Metabolism
Organism: Variovorax paradoxus EPS
4 reactions and 9 genes.
The model file names no subsystems; reactions are grouped by the subsystem or pathway that their identifiers have in BiGG, VMH, KEGG or MetaCyc, so a group may be only a fragment of its pathway.

- H2O + Acetamide -> Acetate + Ammonium in the cytosol. Amidase (EC 3.5.1.4), encoded by WP_013538610.1.
- Choline + NAD+ -> Betaine aldehyde + H+ + NADH in the cytosol. Choline dehydrogenase (EC 1.1.1.1), encoded by WP_013538782.1 or WP_013540585.1 or WP_013542788.1 or WP_013542799.1.
- D-Alanine + H2O + O2 -> Hydrogen peroxide + Ammonium + Pyruvate in the cytosol. D amino acid oxidase (EC 1.4.3.3), encoded by WP_013539085.1.
- L-Alanine + Reduced glutathione -> Cys-Gly + 5 L Glutamyl L alanine in the cytosol. G glutamyltransferase (EC 2.3.2.2), encoded by WP_013540238.1 or (WP_013539810.1 and WP_013540405.1).